AGORA2 Enterococcus faecium E0269: Folate metabolism
Organism: Enterococcus faecium E0269
15 reactions and 13 genes.

1. Meso-diaminopimelate D-dehydrogenase (DAPMDH), EC 1.4.1.16
   meso-2,6-Diaminoheptanedioate + H2O + NADP+ <-> H+ + L-2-Amino-6-oxopimelate + NADPH + Ammonium  (cytosol)
   Genes: 1138883.3.724.peg
   MetaNetX MNXR93769

2. dihydrofolate synthase (DHFS), EC 6.3.2.12
   ATP + Dihydropteroate + L-glutamate -> ADP + 7,8-Dihydrofolate + H+ + phosphate  (cytosol)
   Genes: 1138883.3.2088_11_19.peg
   MetaNetX MNXR32670

3. dihydrofolate reductase (DHFOR2), EC 1.5.1.3
   7,8-Dihydrofolate + NADP+ <-> Folate + NADPH  (cytosol)
   Genes: OGE_RS09985 or OGE_RS07020 or OGE_RS07260
   MetaNetX MNXR2269

4. Dihydrofolate Reductase (DHFR), EC 1.5.1.3
   7,8-Dihydrofolate + H+ + NADPH <-> NADP+ + 5,6,7,8-Tetrahydrofolate  (cytosol)
   Genes: 1138883.3.228_12.peg or 1138883.3.277_12.peg or 1138883.3.824_12.peg
   Rhea 15012; KEGG R00939; MetaNetX MNXR97401

5. TetrahydrofolateL-glutamate gamma-ligase (ADP-forming) (FPGS_tm), EC 6.3.2.17
   ATP + L-glutamate + 5,6,7,8-Tetrahydrofolate -> ADP + H+ + phosphate + Tetrahydrofolyl-[Glu](2)  (cytosol)
   Genes: 1138883.3.2088_11_19.peg
   MetaNetX MNXR82872

6. Formate-Tetrahydrofolate Ligase (FTHFL), EC 6.3.2.17
   ATP + Formate + 5,6,7,8-Tetrahydrofolate -> 10-Formyltetrahydrofolate + ADP + phosphate  (cytosol)
   Genes: OGE_RS11065
   MetaNetX MNXR2319

7. Folylpolyglutamate Synthetase (10Fthf) (FPGS7), EC 6.3.2.17
   10-Formyltetrahydrofolate + ATP + 4 L-glutamate -> 10-formyltetrahydrofolate-[Glu](5) + ADP + 3 H2O + H+ + phosphate  (cytosol)
   Genes: OGE_RS16070 and OGE_RS16070
   MetaNetX MNXR81305

8. Methenyltetrahydrofolate Cyclohydrolase (MTHFC), EC 3.5.4.9
   H2O + 5,10-Methenyltetrahydrofolate <-> 10-Formyltetrahydrofolate + H+  (cytosol)
   Genes: OGE_RS11065 or (OGE_RS15655 and OGE_RS15655)
   Rhea 23703; KEGG R01655; MetaNetX MNXR101748

9. 5-Formethyltetrahydrofolate Cyclo-Ligase (FTHFCL), EC 6.3.3.2
   5-formyltetrahydrofolate(2-) + ATP -> ADP + 5,10-Methenyltetrahydrofolate + phosphate  (cytosol)
   Genes: OGE_RS06995
   Rhea 10491; KEGG R02301; MetaNetX MNXR99668

10. Methylenetetrahydrofolate Dehydrogenase (NADP) (MTHFD), EC 1.5.1.5
   5,10-Methylenetetrahydrofolate + NADP+ <-> 5,10-Methenyltetrahydrofolate + NADPH  (cytosol)
   Genes: OGE_RS15655 and OGE_RS15655
   Rhea 22815; KEGG R01220; MetaNetX MNXR101749

11. methylenetetrahydrofolate reductase NADPH2 (METFR), EC 1.5.1.20
   5-Methyltetrahydrofolate + NADP+ <-> 2 H+ + 5,10-Methylenetetrahydrofolate + NADPH  (cytosol)
   MetaNetX MNXR3645

12. GTP 7, 8-8, 9-Dihydrolase (r0120), EC 3.5.4.16
   GTP + H2O -> Formamidopyrimidine nucleoside triphosphate  (cytosol)
   Genes: OGE_RS16775
   MetaNetX MNXR2834

13. Formamidopyrimidine Nucleoside Triphosphate 7, 8-8, 9-Dihydrolase (r0775), EC 3.5.4.16
   Formamidopyrimidine nucleoside triphosphate + H2O -> 2,5-Diaminopyrimidine nucleoside triphosphate + Formate + H+  (cytosol)
   Genes: OGE_RS16775
   MetaNetX MNXR85297

14. GTP 7, 8-8, 9-Dihydrolase (r0777), EC 3.5.4.16
   2,5-Diaminopyrimidine nucleoside triphosphate -> 2,5-Diamino-6-(5-triphosphoryl-3,4-trihydroxy-2-oxopentyl)- amino-4-oxopyrimidine  (cytosol)
   Genes: OGE_RS16775
   MetaNetX MNXR74388

15. 2-Amino-4-Hydroxy-6- (Erythro-1, 2, 3-Trihydroxypropyl) Dihydropteridine Triphosphate 7, 8-8, 9-Dihydrolase (r0708), EC 3.5.4.16
   7,8-dihydroneopterin 3-triphosphate(4-) + H2O -> 2,5-Diamino-6-(5-triphosphoryl-3,4-trihydroxy-2-oxopentyl)- amino-4-oxopyrimidine  (cytosol)
   Genes: OGE_RS16775
   MetaNetX MNXR74304

Genes: 1138883.3.724.peg, OGE_RS09985, OGE_RS07020, OGE_RS07260, 1138883.3.228_12.peg, 1138883.3.277_12.peg, 1138883.3.824_12.peg, 1138883.3.2088_11_19.peg, OGE_RS16070, OGE_RS06995, OGE_RS11065, OGE_RS15655, OGE_RS16775